Phenylobacterium-zucineum (paromita98/RECONSTRUCTION-OF-GENOME-SCALE-METABOLIC-MODEL): itaconate degradation
Organism: Phenylobacterium zucineum
7 reactions and 2 genes.

1. (3S)-citramalyl-CoA pyruvate-lyase (acetyl-CoA-forming), EC 4.1.3.25
   L-Citramalyl-CoA <-> Pyruvate + H+ + Acetyl-CoA  (cytosol)
   KEGG R00237; MetaNetX MNXR106437

2. Succinate:CoA ligase (GDP-forming), EC 6.2.1.4
   CoA + GTP + Succinate -> Phosphate + GDP + Succinyl-CoA  (cytosol)
   Genes: NC_011144_1_146943_148133 and NC_011144_1_148153_149028
   KEGG R00432; MetaNetX MNXR104637

3. Succinate:CoA ligase (IDP-forming), EC 6.2.1.4
   CoA + Succinate + ITP -> Phosphate + Succinyl-CoA + IDP  (cytosol)
   Genes: NC_011144_1_146943_148133 and NC_011144_1_148153_149028
   KEGG R00727; MetaNetX MNXR106654

4. Itaconate:CoA ligase (IDP-forming), EC 6.2.1.4
   H+ + CoA + ITP + Itaconate <-> Phosphate + IDP + Itaconyl-CoA  (cytosol)
   Genes: NC_011144_1_146943_148133 and NC_011144_1_148153_149028
   KEGG R02406; MetaNetX MNXR107487

5. Itaconate:CoA ligase (GDP-forming), EC 6.2.1.4
   H+ + CoA + GTP + Itaconate <-> Phosphate + GDP + Itaconyl-CoA  (cytosol)
   Genes: NC_011144_1_146943_148133 and NC_011144_1_148153_149028
   KEGG R02405; MetaNetX MNXR100883

6. Citramalyl-CoA hydro-lyase, EC 4.2.1.56
   Citramalyl-CoA <-> H2O + Itaconyl-CoA  (cytosol)
   KEGG R02490; MetaNetX MNXR107541

7. (3S)-citramalyl-CoA hydro-lyase (itaconyl-CoA-forming), EC 4.2.1.56
   L-Citramalyl-CoA <-> H2O + Itaconyl-CoA  (cytosol)
   KEGG R02491; MetaNetX MNXR107542